One subsystem of Genome-scale metabolic model for hepatocytes, iHepatocytes2322 (SysBioChalmers/EnzymeConstrained_humanModels), a genome-scale metabolic model of Homo sapiens: 33 reactions and 42 genes.

1. HMR_4091, EC 1.1.1.38, 1.1.1.40
   malate_C4H6O5 + NADP+_C21H29N7O17P3 → CO2_CO2 + H+_H + NADPH_C21H30N7O17P3 + pyruvate_C3H4O3  (mitochondrion)
   Genes: (ME2) or (ME3)

2. HMR_4143, EC 6.4.1.1
   ATP_C10H16N5O13P3 + H+_H + HCO3-_CHO3 + pyruvate_C3H4O3 → ADP_C10H15N5O10P2 + OAA_C4H4O5 + Pi_H3PO4  (mitochondrion)
   Genes: PC

3. HMR_4103, EC 4.1.1.32
   GTP_C10H16N5O14P3 + OAA_C4H4O5 → CO2_CO2 + GDP_C10H15N5O11P2 + PEP_C3H5O6P  (mitochondrion)
   Genes: PCK2

4. HMR_4280, EC 1.1.1.27
   H+_H + NADH_C21H29N7O14P2 + pyruvate_C3H4O3 ⇌ L-lactate_C3H6O3 + NAD+_C21H28N7O14P2  (mitochondrion)
   Genes: LDHA

5. HMR_4087, EC 1.1.1.38, 1.1.1.39
   malate_C4H6O5 + NAD+_C21H28N7O14P2 → CO2_CO2 + H+_H + NADH_C21H29N7O14P2 + pyruvate_C3H4O3  (mitochondrion)
   Genes: (ME2) or (ME3)

6. HMR_8506, EC 1.2.1.3
   H2O_H2O + lactaldehyde_C3H6O2 + NAD+_C21H28N7O14P2 → H+_H + L-lactate_C3H6O3 + NADH_C21H29N7O14P2  (mitochondrion)
   Genes: (ALDH3A2) or (ALDH2) or (ALDH1B1) or (ALDH9A1) or (ALDH7A1)

7. HMR_4095, EC 3.1.2.1
   acetyl-CoA_C23H38N7O17P3S + H2O_H2O → acetate_C2H4O2 + CoA_C21H36N7O16P3S  (mitochondrion)
   Genes: ACOT12

8. HMR_4101, EC 4.1.1.32
   GTP_C10H16N5O14P3 + OAA_C4H4O5 → CO2_CO2 + GDP_C10H15N5O11P2 + PEP_C3H5O6P  (cytosol)
   Genes: PCK1

9. HMR_4193, EC 2.7.1.40
   CDP_C9H15N3O11P2 + PEP_C3H5O6P → CTP_C9H16N3O14P3 + pyruvate_C3H4O3  (cytosol)
   Genes: (PKM) or (PKLR)

10. HMR_8512, EC 1.1.2.4
   D-lactate_C3H6O3 + NAD+_C21H28N7O14P2 ⇌ H+_H + NADH_C21H29N7O14P2 + pyruvate_C3H4O3  (cytosol)
   Genes: LDHD

11. HMR_3854, EC 1.1.1.21
   H+_H + methylglyoxal_C3H4O2 + NADH_C21H29N7O14P2 → lactaldehyde_C3H6O2 + NAD+_C21H28N7O14P2  (cytosol)
   Genes: (AKR1B1) or (AKR1B10)

12. Propane-1, 2-Diol:NAD+ 1-Oxidoreductase, EC 1.1.1.21
   H+_H + lactaldehyde_C3H6O2 + NADPH_C21H30N7O17P3 → NADP+_C21H29N7O17P3 + propane-1,2-diol_C3H8O2  (cytosol)
   Genes: (AKR1B1) or (AKR1B10)

13. HMR_4089, EC 1.1.1.38, 1.1.1.40
   malate_C4H6O5 + NADP+_C21H29N7O17P3 → CO2_CO2 + H+_H + NADPH_C21H30N7O17P3 + pyruvate_C3H4O3  (cytosol)
   Genes: (RWDD2A) or (ME1)

14. HMR_8497, EC 1.1.1.21, 1.1.1.2
   H+_H + methylglyoxal_C3H4O2 + NADPH_C21H30N7O17P3 → hydroxyacetone_C3H6O2 + NADP+_C21H29N7O17P3  (cytosol)
   Genes: (AKR7A2) or (AKR1B1) or (AKR1A1)

15. HMR_8499
   H+_H + hydroxyacetone_C3H6O2 + NADPH_C21H30N7O17P3 + O2_O2 → 2 H2O_H2O + methylglyoxal_C3H4O2 + NADP+_C21H29N7O17P3  (cytosol)
   Genes: CYP2E1

16. HMR_1568, EC 1.2.1.4, 1.2.1.5
   acetaldehyde_C2H4O + H2O_H2O + NAD+_C21H28N7O14P2 → acetate_C2H4O2 + H+_H + NADH_C21H29N7O14P2  (cytosol)
   Genes: (ALDH3B1) or (ALDH3A1) or (ALDH3B2) or (ALDH1A3)

17. HMR_8498
   acetone_C3H6O + H+_H + NADPH_C21H30N7O17P3 + O2_O2 → H2O_H2O + hydroxyacetone_C3H6O2 + NADP+_C21H29N7O17P3  (cytosol)
   Genes: CYP2E1

18. HMR_3857, EC 3.1.2.6
   (R)-S-lactoylglutathione_C13H21N3O8S + H2O_H2O → D-lactate_C3H6O3 + GSH_C10H17N3O6S  (cytosol)
   Genes: (HAGH) or (HAGHL)

19. (R)-Lactate:Ferricytochrome-C 2-Oxidoreductase, EC 1.1.2.4
   D-lactate_C3H6O3 [cytosol] + 2 ferricytochrome C_C42H54FeN8O6S2 [mitochondrion] → 2 ferrocytochrome C_C42H54FeN8O6S2 [mitochondrion] + 2 H+_H [cytosol] + pyruvate_C3H4O3 [cytosol]
   Genes: (LDHD) or (CYB5D1)

20. HMR_8500, EC 1.1.1.21, 1.1.1.2
   H+_H + hydroxyacetone_C3H6O2 + NADPH_C21H30N7O17P3 → NADP+_C21H29N7O17P3 + propane-1,2-diol_C3H8O2  (cytosol)
   Genes: (AKR7A2) or (AKR1B1) or (AKR1A1)

21. HMR_8507
   NAD+_C21H28N7O14P2 + propane-1,2-diol_C3H8O2 → D-lactaldehyde_C3H6O2 + H+_H + NADH_C21H29N7O14P2  (cytosol)
   Genes: (ADHFE1) or (ADH6) or (PTGR3) or (ADH1A) or (ADH7) or (ADH1B) or (ADH5) or (ADH4) or (ADH1C)

22. HMR_8502, EC 1.1.1.1
   (R)-S-lactoylglutathione_C13H21N3O8S + H+_H + NADH_C21H29N7O14P2 ⇌ D-lactaldehyde_C3H6O2 + GSH_C10H17N3O6S + NAD+_C21H28N7O14P2  (cytosol)
   Genes: (ADHFE1) or (ADH6) or (ADH1A) or (ADH7) or (ADH1B) or (ADH5) or (ADH4) or (ADH1C)

23. HMR_8504, EC 1.2.1.3
   D-lactaldehyde_C3H6O2 + H2O_H2O + NAD+_C21H28N7O14P2 → D-lactate_C3H6O3 + H+_H + NADH_C21H29N7O14P2  (cytosol)
   Genes: (ALDH3A2) or (ALDH2) or (ALDH1B1) or (ALDH9A1) or (ALDH7A1)

24. HMR_8501, EC 1.1.1.79, 1.1.1.81
   H+_H + methylglyoxal_C3H4O2 + NADPH_C21H30N7O17P3 → D-lactaldehyde_C3H6O2 + NADP+_C21H29N7O17P3  (cytosol)
   Genes: GRHPR

25. HMR_8509, EC 1.1.1.21, 1.1.1.2
   D-lactaldehyde_C3H6O2 + H+_H + NADPH_C21H30N7O17P3 → NADP+_C21H29N7O17P3 + propane-1,2-diol_C3H8O2  (cytosol)
   Genes: (AKR7A2) or (AKR1B1) or (AKR1A1)

26. HMR_8508
   NAD+_C21H28N7O14P2 + propane-1,2-diol_C3H8O2 → H+_H + lactaldehyde_C3H6O2 + NADH_C21H29N7O14P2  (cytosol)
   Genes: (ADHFE1) or (ADH6) or (PTGR3) or (ADH1A) or (ADH7) or (ADH1B) or (ADH5) or (ADH4) or (ADH1C)

27. HMR_8503, EC 1.2.1.4, 1.2.1.5
   H2O_H2O + lactaldehyde_C3H6O2 + NAD+_C21H28N7O14P2 → H+_H + L-lactate_C3H6O3 + NADH_C21H29N7O14P2  (cytosol)
   Genes: (ALDH3B1) or (ALDH3A2) or (ALDH3A1) or (ALDH3B2) or (ALDH9A1) or (ALDH7A1) or (ALDH1A3)

28. HMR_8514, EC 1.1.2.4
   2 ferricytochrome C_C42H54FeN8O6S2 [mitochondrion] + L-lactate_C3H6O3 [cytosol] → 2 ferrocytochrome C_C42H54FeN8O6S2 [mitochondrion] + 2 H+_H [cytosol] + pyruvate_C3H4O3 [cytosol]
   Genes: (LDHD) or (CYB5D1)

29. HMR_3853, EC 4.4.1.5
   GSH_C10H17N3O6S + methylglyoxal_C3H4O2 → (R)-S-lactoylglutathione_C13H21N3O8S  (cytosol)
   Genes: (GLO1) or (GLOD4)

30. HMR_4093, EC 3.1.2.1
   acetyl-CoA_C23H38N7O17P3S + H2O_H2O → acetate_C2H4O2 + CoA_C21H36N7O16P3S  (cytosol)
   Genes: ACOT12

31. HMR_8511, EC 3.1.2.6
   (R)-S-lactoylglutathione_C13H21N3O8S + H2O_H2O → D-lactate_C3H6O3 + GSH_C10H17N3O6S  (mitochondrion)
   Genes: (HAGH) or (HAGHL)

32. HMR_8516
   DHAP_C3H7O6P → methylglyoxal_C3H4O2 + Pi_H3PO4  (cytosol)
   Genes: AUH

33. HMR_8517, EC 4.2.3.3
   GAP_C3H7O6P → methylglyoxal_C3H4O2 + Pi_H3PO4  (cytosol)

Genes: ALDH3B1, ALDH3A1, ALDH3B2, ALDH1A3, GLO1, GLOD4, AKR1B1, AKR1B10, HAGH, HAGHL, LDHD, CYB5D1, ME2, ME3, RWDD2A, ME1, ACOT12, PCK1, PCK2, PC, PKM, PKLR, LDHA, AKR7A2, AKR1A1, CYP2E1, GRHPR, ADHFE1, ADH6, ADH1A, ADH7, ADH1B, ADH5, ADH4, ADH1C, ALDH3A2, ALDH9A1, ALDH7A1, ALDH2, ALDH1B1, PTGR3, AUH

Subsystem: Pyruvate metabolism